A KEGG organism pathway
Organism: Vreelandella sp. F11 (Prokaryotes > Bacteria > other Gammaproteobacteria > Vreelandella)
Projected from a reference pathway through KEGG orthologs, so not all of it need apply to this organism.
Only part of this genome's gene assignments is listed here.

[Reactions]
- 2-Fluorobenzoate => 2-Fluorocyclohexadiene-cis,cis-1,2-diol-1-carboxylate. 2-Fluorobenzoate + NADH + H+ + Oxygen <=> 2-Fluorocyclohexadiene-cis,cis-1,2-diol-1-carboxylate + NAD+ (R08100, EC 1.14.12.10). Catalysed by benzoate/toluate 1,2-dioxygenase subunit beta: benB (ACFIOZ_21250); benzoate/toluate 1,2-dioxygenase reductase component: benC (ACFIOZ_21245).
- 2-Fluorobenzoate => 6-Fluorocyclohexadiene-cis,cis-1,2-diol-1-carboxylate. 2-Fluorobenzoate + NADH + H+ + Oxygen <=> 6-Fluorocyclohexadiene-cis,cis-1,2-diol-1-carboxylate + NAD+ (R08101, EC 1.14.12.10). Catalysed by benzoate/toluate 1,2-dioxygenase subunit beta: benB; benzoate/toluate 1,2-dioxygenase reductase component: benC.
- 3-Fluorocatechol => 2-Fluoro-cis,cis-muconate. 3-Fluorocatechol + Oxygen <=> 2-Fluoro-cis,cis-muconate (R08114, EC 1.13.11.1). Catalysed by catechol 1,2-dioxygenase: catA (ACFIOZ_21230), catA (ACFIOZ_21260).
- 4-Fluorocatechol => 3-Fluoro-cis,cis-muconate. 4-Fluorocatechol + Oxygen <=> 3-Fluoro-cis,cis-muconate (R08115, EC 1.13.11.1). Catalysed by catechol 1,2-dioxygenase: catA.
- 3-Fluorobenzoate => 3-Fluorocyclohexadiene-cis,cis-1,2-diol-1-carboxylate. 3-Fluorobenzoate + NADH + Oxygen + H+ <=> 3-Fluorocyclohexadiene-cis,cis-1,2-diol-1-carboxylate + NAD+ (R08108, EC 1.14.12.10). Catalysed by benzoate/toluate 1,2-dioxygenase subunit beta: benB; benzoate/toluate 1,2-dioxygenase reductase component: benC.
- 3-Fluorocyclohexadiene-cis,cis-1,2-diol-1-carboxylate => 3-Fluorocatechol. 3-Fluorocyclohexadiene-cis,cis-1,2-diol-1-carboxylate + NAD+ <=> 3-Fluorocatechol + NADH + CO2 + H+ (R08111, EC 1.3.1.25). Catalysed by dihydroxycyclohexadiene carboxylate dehydrogenase: benD (ACFIOZ_21240).
- 3-Fluorobenzoate => 5-Fluorocyclohexadiene-cis,cis-1,2-diol-1-carboxylate. 3-Fluorobenzoate + NADH + H+ + Oxygen <=> 5-Fluorocyclohexadiene-cis,cis-1,2-diol-1-carboxylate + NAD+ (R08109, EC 1.14.12.10). Catalysed by benzoate/toluate 1,2-dioxygenase subunit beta: benB; benzoate/toluate 1,2-dioxygenase reductase component: benC.
- 5-Fluorocyclohexadiene-cis,cis-1,2-diol-1-carboxylate => 4-Fluorocatechol. 5-Fluorocyclohexadiene-cis,cis-1,2-diol-1-carboxylate + NAD+ <=> 4-Fluorocatechol + NADH + CO2 + H+ (R08112, EC 1.3.1.25). Catalysed by dihydroxycyclohexadiene carboxylate dehydrogenase: benD.
- 4-Fluorobenzoate => 4-Fluorocyclohexadiene-cis,cis-1,2-diol-1-carboxylate. 4-Fluorobenzoate + NADH + H+ + Oxygen <=> 4-Fluorocyclohexadiene-cis,cis-1,2-diol-1-carboxylate + NAD+ (R08110, EC 1.14.12.10). Catalysed by benzoate/toluate 1,2-dioxygenase subunit beta: benB; benzoate/toluate 1,2-dioxygenase reductase component: benC.
- 4-Fluorocyclohexadiene-cis,cis-1,2-diol-1-carboxylate => 4-Fluorocatechol. 4-Fluorocyclohexadiene-cis,cis-1,2-diol-1-carboxylate + NAD+ <=> 4-Fluorocatechol + NADH + CO2 + H+ (R08113, EC 1.3.1.25). Catalysed by dihydroxycyclohexadiene carboxylate dehydrogenase: benD.

Name of this pathway: Fluorobenzoate degradation - Vreelandella sp. F11
KEGG pathway vre00364
Class: Metabolism > Xenobiotics biodegradation and metabolism
